Pathway: Cyanoamino acid metabolism - Streptomyces sp. F41
KEGG pathway stfi00460
Organism: Streptomyces sp. F41 (Prokaryotes > Bacteria > Actinomycetota > Streptomyces)
The steps and any description are KEGG's general ones. This genome's genes are matched to them by orthology.
Only part of this genome's gene assignments is listed here.
Class: Metabolism > Metabolism of other amino acids

[Reactions]
* 3-Cyano-L-alanine => gamma-Glutamyl-beta-cyanoalanine. 3-Cyano-L-alanine + L-Glutamate <=> gamma-Glutamyl-beta-cyanoalanine + H2O (R03970, EC 2.3.2.2). Catalysed by gamma-glutamyltranspeptidase / glutathione hydrolase: ggt (WID27_06425).
* 3-Aminopropiononitrile => gamma-Glutamyl-beta-aminopropiononitrile. 3-Aminopropiononitrile + L-Glutamate <=> gamma-Glutamyl-beta-aminopropiononitrile + H2O (R03971, EC 2.3.2.2). Catalysed by gamma-glutamyltranspeptidase / glutathione hydrolase: ggt.
